Escherichia_coli_MODEL (pavan-kumar-s/community_modelling): genome-scale metabolic model of Escherichia coli
File Escherichia_coli_MODEL.xml in the GitHub repository pavan-kumar-s/community_modelling.

The model has 1715 reactions, 1413 metabolites and 1337 genes. Metabolites by compartment: cytosol 1241, extracellular space 172.
The model file names no subsystems; reactions are grouped by the subsystem or pathway that their identifiers have in BiGG, VMH, KEGG or MetaCyc, so a group may be only a fragment of its pathway.

Subsystems (reactions, genes):
- Exchange and demand reactions: 174, 0
- Reactions with no subsystem: 142, 182
- Glycerophospholipid metabolism: 118, 27
- Purine metabolism: 94, 77
- Pyrimidine metabolism: 78, 53
- Transport: 75, 155
- Transport, Inner Membrane: 65, 110
- Fatty acid biosynthesis: 36, 17
- Transport, extracellular: 31, 45
- Arginine and proline metabolism: 29, 29
- Glycine, serine and threonine metabolism: 27, 38
- Pentose and glucuronate interconversions: 25, 27
- Porphyrin and chlorophyll metabolism: 24, 21
- Fructose and mannose metabolism: 22, 25
- Phenylalanine, tyrosine and tryptophan biosynthesis: 22, 18
- Glycolysis / Gluconeogenesis: 21, 41
- Cysteine and methionine metabolism: 21, 17
- Oxidative Phosphorylation: 20, 58
- Alanine, aspartate and glutamate metabolism: 20, 29
- Pentose phosphate pathway: 19, 23
- Amino sugar and nucleotide sugar metabolism: 19, 17
- Lipopolysaccharide biosynthesis: 19, 19
- Inorganic Ion Transport and Metabolism: 18, 25
- Nicotinate and nicotinamide metabolism: 18, 24
- Ubiquinone and other terpenoid-quinone biosynthesis: 18, 20
- Galactose metabolism: 17, 33
- Glyoxylate and dicarboxylate metabolism: 16, 29
- Alternate Carbon Metabolism: 16, 18
- Propanoate metabolism: 15, 31
- Folate biosynthesis: 15, 13
- Cell Envelope Biosynthesis: 15, 9
- Pyruvate metabolism: 14, 23
- Fatty acid elongation: 14, 7
- Vitamin B6 metabolism: 13, 15
- Pantothenate and CoA biosynthesis: 13, 10
- Starch and sucrose metabolism: 12, 10
- Lysine biosynthesis: 12, 10
- Terpenoid backbone biosynthesis: 12, 8
- Citrate cycle (TCA cycle): 11, 20
- Fatty Acid Degradation: 11, 9
- Valine, leucine and isoleucine biosynthesis: 11, 13
- Riboflavin metabolism: 10, 8
- Nitrogen metabolism: 10, 8
- Lipopolysaccharide Biosynthesis / Recycling: 10, 6
- Histidine metabolism: 10, 8
- Thiamine metabolism: 9, 7
- Methane metabolism: 8, 13
- Glutathione metabolism: 8, 13
- Peptidoglycan biosynthesis: 8, 5
- Nucleotide Salvage Pathway: 8, 6
- One carbon pool by folate: 8, 7
- biotin biosynthesis I: 8, 7
- Transport, Outer Membrane Porin: 7, 9
- Cofactor and Prosthetic Group Biosynthesis: 7, 6
- Biotin metabolism: 7, 7
- superpathway of chorismate metabolism: 7, 6
- Murein Recycling: 7, 12
- Valine, leucine and isoleucine degradation: 7, 5
- Streptomycin biosynthesis: 6, 4
- Ascorbate and aldarate metabolism: 6, 4
- molybdenum cofactor biosynthesis: 6, 6
- Phenylalanine metabolism: 5, 16
- Transport, Vacuolar: 5, 3
- Sulfur metabolism: 5, 7
- Citric Acid Cycle: 4, 8
- Lysine degradation: 4, 6
- Transport, Mitochondrial: 4, 3
- Cysteine Metabolism: 4, 7
- enterobacterial common antigen biosynthesis: 4, 4
- Glycerolipid metabolism: 3, 10
- Taurine and hypotaurine metabolism: 3, 5
- Carbon fixation in photosynthetic organisms: 3, 6
- Butanoate metabolism: 3, 5
- Respiration: 3, 2
- L-carnitine degradation I: 3, 3
- Transport, periplasmatic: 3, 5
- L-idonate degradation: 3, 2
- Tryptophan metabolism: 3, 2
- D-Glutamine and D-glutamate metabolism: 3, 3
- Phosphonate and phosphinate metabolism: 3, 6
- glycerol-3-phosphate to cytochrome bo oxidase electron transfer: 2, 4
- Carbon fixation pathways in prokaryotes: 2, 5
- aerobic respiration I (cytochrome c): 2, 11
- Biosynthesis of siderophore group nonribosomal peptides: 2, 3
- Amino Acid Metabolism: 2, 7
- Lipid A-core biosynthesis (E. coli K-12): 2, 2
- 2-deoxy-D-glucose 6-phosphate degradation: 2, 2
- Inositol phosphate metabolism: 2, 1
- Purine and Pyrimidine Biosynthesis: 2, 2
- ketogluconate metabolism: 2, 2
- Aminobenzoate degradation: 2, 2
- Lipoic acid metabolism: 2, 1
- Murein Biosynthesis: 2, 4
- Fatty acid activation: 2, 1
- adenosylcobalamin biosynthesis II (aerobic): 2, 1
- D-Alanine metabolism: 2, 4
- Methionine Metabolism: 2, 2
- beta-Alanine metabolism: 2, 2
- long-chain fatty acid activation: 2, 1
- superpathway of fucose and rhamnose degradation: 2, 2
- thiazole biosynthesis II (aerobic bacteria): 2, 2
- bis(guanylyl molybdenum cofactor) biosynthesis: 2, 1
- (aminomethyl)phosphonate degradation: 1, 1
- mixed acid fermentation: 1, 6
- glycerol degradation I: 1, 1
- superoxide radicals degradation: 1, 3
- TCA cycle VII (acetate-producers): 1, 1
- Oxidoreduction of electron transfer metabolites: 1, 13
- ATP biosynthesis: 1, 9
- superpathway of methylglyoxal degradation: 1, 2
- Transport, Nuclear: 1, 1
- pyruvate to cytochrome bo oxidase electron transfer: 1, 1
- Amino acids and related molecules: 1, 2
- sedoheptulose bisphosphate bypass: 1, 1
- pentose phosphate pathway (oxidative branch) I: 1, 1
- methanogenesis from H2 and CO2: 1, 1
- Transport, Endoplasmic Reticular: 1, 1
- S-adenosyl-L-methionine cycle I: 1, 1
- Threonine and Lysine Metabolism: 1, 1
- superpathway of (Kdo)2-lipid A biosynthesis: 1, 4
- D-arabinose degradation II: 1, 1
- spermine and spermidine degradation I: 1, 1
- sporopollenin precursors biosynthesis: 1, 1
- Selenoamino acid metabolism: 1, 1
- poly(ribitol phosphate) wall teichoic acid biosynthesis I (B. subtilis): 1, 1
- Cyanoamino acid metabolism: 1, 1
- ARG transport: 1, 2
- L-lysine biosynthesis I: 1, 1
- Teichoic acid biosynthesis: 1, 1
- superpathway of phospholipid biosynthesis I (bacteria): 1, 1
- Peptidoglycan Metabolism: 1, 1
- Anaplerotic Reactions: 1, 1
- Secondary transporters: 1, 1
- glucose and glucose-1-phosphate degradation: 1, 2
- Butirosin and neomycin biosynthesis: 1, 1
- Putative Transporters: 1, 1
- rubber biosynthesis: 1, 1
- glycerol degradation V: 1, 7
- formaldehyde oxidation II (glutathione-dependent): 1, 1
- heterolactic fermentation: 1, 1
- Carbohydrates and related molecules: 1, 4
- Biosynthesis of unsaturated fatty acids: 1, 1
- ophiobolin F biosynthesis: 1, 1
- oxalate degradation II: 1, 1
- phenylmercury acetate degradation: 1, 1
- Selenocompound metabolism: 1, 1
- ATP-driven transport: 1, 5
- Methionine and cysteine metabolism: 1, 1
- Styrene degradation: 1, 1
- L-ascorbate degradation I (bacterial, anaerobic): 1, 3
- trehalose biosynthesis I: 1, 1
- Nucleotide Metabolism: 1, 1
- superpathway of histidine, purine, and pyrimidine biosynthesis: 1, 1
- Other Amino Acid Metabolism: 1, 1
- 9-decynoate biosynthesis: 1, 3
- Cofactor and Prosthetic Group Metabolism: 1, 1
- muropeptide degradation: 1, 1
- Alternate Carbon: 1, 1
- superpathway of purine nucleotides de novo biosynthesis II: 1, 1
- beta-alanine biosynthesis II: 1, 1
- aminopropanol phosphate biosynthesis II: 1, 1
- ROS Detoxification: 1, 1
- Xylene degradation: 1, 1
- Sphingolipid metabolism: 1, 1
- thiamine diphosphate biosynthesis I (E. coli): 1, 1
- L-lysine degradation VII: 1, 0
- cytidylyl molybdenum cofactor biosynthesis: 1, 1
- prenylated FMNH2 biosynthesis: 1, 1
- biotin biosynthesis II: 1, 1
- thiazole biosynthesis I (facultative anaerobic bacteria): 1, 1
- guanylyl molybdenum cofactor biosynthesis: 1, 1
- pyruvate fermentation to acetate and lactate I: 1, 3
- methylerythritol phosphate pathway I: 1, 1
- lipoate biosynthesis and incorporation III (Bacillus): 1, 1
- glycogen degradation I: 1, 2
- iron reduction and absorption: 1, 0

Biomass reaction GramNegativeBiomass auto biomass: 0.00280616 CoA + 0.00280616 Sulfate + 0.00280616 ACP + 0.0250106 Peptidoglycan polymer (n subunits) + 0.00280616 Calomide + 0.211073 L-Threonine + 0.00280616 fe3 + 40.1102 ATP + 0.00280616 Tetrahydrofolate + 0.00280616 S-Adenosyl-L-methionine + 0.00280616 FMN + 0.0792636 L-Histidine + 0.0761465 L-Cysteine + 0.00280616 Zn2+ + 0.200831 L-Asparagine + 0.00280616 Ubiquinone-8 + 0.00280616 Cl- + 0.0472019 L-Tryptophan + 0.00280616 Cu2+ + 0.00280616 Menaquinone 8 + 0.00280616 UDP-N-acetylglucosamine + RNA transcription + 0.00280616 K+ + 0.0250106 Bactoprenyl diphosphate + 0.00280616 Co2+ + 0.179456 L-Serine + 0.219088 L-Glutamine + 0.00280616 Siroheme + 0.0158283 TTP + 0.00280616 Spermidine + 0.135407 GTP + 0.0158283 dATP + 0.00280616 Fe2+ + 0.219088 L-Glutamate + 0.200831 L-Aspartate + 0.00280616 NAD + 0.50987 Glycine + 0.00280616 Mg + 0.0311453 Stearoylcardiolipin (B. subtilis) + 0.285438 L-Lysine + 0.241799 L-Isoleucine + 0.120677 L-Tyrosine + DNA replication + 0.00280616 BIOT + 0.352233 L-Valine + 35.5403 H2O + 0.427934 L-Alanine + 0.00280616 NADP + 0.0311453 Phosphatidylglycerol dioctadecanoyl + 0.00280616 Pyridoxal phosphate + 0.00280616 TPP + 0.0841036 CTP + 0.00280616 2-Demethylmenaquinone 8 + 0.246697 L-Arginine + 0.0250106 core oligosaccharide lipid A + 0.0311453 phosphatidylethanolamine dioctadecanoyl + 0.00280616 Mn2+ + 0.00280616 Ca2+ + 0.0162128 dCTP + 0.00280616 GSH + 0.00280616 Heme + Protein biosynthesis + 0.00280616 5-Methyltetrahydrofolate + 0.00280616 Riboflavin + 0.375389 L-Leucine + 0.184355 L-Proline + 0.0162128 dGTP + 0.00280616 FAD + 0.154519 L-Phenylalanine + 0.0908319 UTP + 0.00280616 10-Formyltetrahydrofolate + 0.127801 L-Methionine + 0.00280616 Putrescine => 0.00280616 Cobinamide + 0.0250106 Peptidoglycan polymer (n-1 subunits) + 40 H+ + 0.00280616 Dimethylbenzimidazole + 0.4846 PPi + 0.00280616 apo-ACP + Biomass + 39.9972 Phosphate + 40 ADP